BiGGr 562_58147: Tyrosine, Tryptophan, and Phenylalanine Metabolism
Organism: Escherichia coli (genome 562.58147)
24 reactions and 24 genes.
The model file names no subsystems; reactions are grouped by the subsystem or pathway that their identifiers have in BiGG, VMH, KEGG or MetaCyc, so a group may be only a fragment of its pathway.

reaction | equation | compartment | EC | gene rule | PMID
DDPA: 3-deoxy-D-arabino-heptulosonate 7-phosphate synthetase | D-erythrose 4-phosphate(2-) + water + phosphonatoenolpyruvate => 7-phospho-2-dehydro-3-deoxy-D-arabino-heptonate + hydrogenphosphate | cytosol | 2.5.1.54 | GMEPEEMA_01227 or GMEPEEMA_03101 or GMEPEEMA_02167 | -
DHQS: 3-dehydroquinate synthase | 7-phospho-2-dehydro-3-deoxy-D-arabino-heptonate => 3-dehydroquinate + hydrogenphosphate | cytosol | 4.2.3.4 | GMEPEEMA_00364 | -
DHQTi: 3-dehydroquinate dehydratase, irreversible | 3-dehydroquinate => 3-dehydroshikimate + water | cytosol | 4.2.1.10 | GMEPEEMA_02179 | -
SHK3Dr: shikimate dehydrogenase | 3-dehydroshikimate + hydron + NADPH(4-) <=> NADP(3-) + shikimate | cytosol | 1.1.1.25, 1.1.1.282 | GMEPEEMA_00472 or GMEPEEMA_02180 | -
QUINDHyi: Quinate dehydrogenase (NADP) | NADP(3-) + (-)-quinic acid => 3-dehydroquinate + 2 hydron + NADPH(4-) | cytosol | - | GMEPEEMA_02180 | -
IGPS: indole-3-glycerol-phosphate synthase | 1-(2-carboxylatophenylamino)-1-deoxy-D-ribulose 5-phosphate(3-) + hydron => (1S,2R)-1-C-(indol-3-yl)glycerol 3-phosphate(2-) + carbon dioxide + water | cytosol | 4.1.1.48 | GMEPEEMA_02555 | -
TRPS3: tryptophan synthase (indoleglycerol phosphate) | (1S,2R)-1-C-(indol-3-yl)glycerol 3-phosphate(2-) => glyceraldehyde 3-phosphate(2-) + 3H-indole | cytosol | 4.1.2.8, 4.2.1.20 | GMEPEEMA_02557 and GMEPEEMA_02556 | -
TRPAS2: Tryptophanase (L-tryptophan) | water + L-tryptophan zwitterion <=> 3H-indole + ammonium + pyruvate | cytosol | 4.1.99.1 | GMEPEEMA_04665 | -
TRPS2: tryptophan synthase (indole) | 3H-indole + L-serine => water + L-tryptophan zwitterion | cytosol | 4.2.1.122, 4.2.1.20 | GMEPEEMA_02557 and GMEPEEMA_02556 | -
TRPS1: tryptophan synthase (indoleglycerol phosphate) | (1S,2R)-1-C-(indol-3-yl)glycerol 3-phosphate(2-) + L-serine => glyceraldehyde 3-phosphate(2-) + water + L-tryptophan zwitterion | cytosol | 4.2.1.20 | GMEPEEMA_02557 and GMEPEEMA_02556 | -
PPNDH: prephenate dehydratase | hydron + prephenate(2-) => carbon dioxide + water + keto-phenylpyruvate | cytosol | 4.2.1.51, 4.2.1.91 | GMEPEEMA_01229 | -
PHETA1: phenylalanine transaminase | 2-oxoglutarate(2-) + L-phenylalanine zwitterion <=> L-glutamate(1-) + keto-phenylpyruvate | cytosol | 2.6.1.1, 2.6.1.5, 2.6.1.57 | GMEPEEMA_04288 or GMEPEEMA_02926 or GMEPEEMA_04602 | -
TYRTA: tyrosine transaminase | 2-oxoglutarate(2-) + L-tyrosine <=> 3-(4-hydroxyphenyl)pyruvate + L-glutamate(1-) | cytosol | 2.6.1.1, 2.6.1.5, 2.6.1.57 | GMEPEEMA_04288 or GMEPEEMA_02926 or GMEPEEMA_04602 | -
SHKK: shikimate kinase | ATP(4-) + shikimate => ADP(3-) + hydron + 3-phosphonatoshikimate(3-) | cytosol | 2.7.1.71 | GMEPEEMA_00363 or GMEPEEMA_03454 | -
PSCVT: 3-phosphoshikimate 1-carboxyvinyltransferase | phosphonatoenolpyruvate + 3-phosphonatoshikimate(3-) <=> 5-O-(1-carboxylatovinyl)-3-phosphonatoshikimate + hydrogenphosphate | cytosol | 2.5.1.19 | GMEPEEMA_02946 | -
CHORS: chorismate synthase | 5-O-(1-carboxylatovinyl)-3-phosphonatoshikimate => chorismate(2-) + hydrogenphosphate | cytosol | 4.2.3.5 | GMEPEEMA_01535 | -
ANS: anthranilate synthase | chorismate(2-) + L-glutamine => anthranilate + L-glutamate(1-) + hydron + pyruvate | cytosol | 4.1.3.27 | GMEPEEMA_02554 and GMEPEEMA_02553 | -
ANPRT: anthranilate phosphoribosyltransferase | anthranilate + 5-O-phosphonato-alpha-D-ribofuranosyl diphosphate(5-) => diphosphate(3-) + N-(5-phosphonato-beta-D-ribosyl)anthranilate | cytosol | 2.4.2.18 | GMEPEEMA_02554 | -
PRAIi: phosphoribosylanthranilate isomerase (irreversible) | N-(5-phosphonato-beta-D-ribosyl)anthranilate => 1-(2-carboxylatophenylamino)-1-deoxy-D-ribulose 5-phosphate(3-) | cytosol | 5.3.1.24 | GMEPEEMA_02555 | -
ACANTHAT: acetyl-CoA:anthranilate acetyltransferase | acetyl-CoA(4-) + anthranilate => N-acetylanthranilate + coenzyme A(4-) | cytosol | - | GMEPEEMA_02377 | -
CHORM: chorismate mutase | chorismate(2-) => prephenate(2-) | cytosol | 5.4.99.5 | GMEPEEMA_01229 or GMEPEEMA_01228 | -
PPND: prephenate dehydrogenase | NAD(1-) + prephenate(2-) => 3-(4-hydroxyphenyl)pyruvate + carbon dioxide + NADH(2-) | cytosol | 1.3.1.12 | GMEPEEMA_01228 | -
TYRPpp: phospho-L-tyrosine phosphatase (periplasmic) | water + O(4)-phosphonatotyrosine(2-) => hydrogenphosphate + L-tyrosine | periplasm | - | GMEPEEMA_04286 | -
QUINDH: Quinate dehydrogenase | NAD(1-) + (-)-quinic acid => 3-dehydroquinate + 2 hydron + NADH(2-) | cytosol | 1.1.1.24, 1.1.1.282 | GMEPEEMA_02180 | -

Genes: GMEPEEMA_00472, GMEPEEMA_02180, GMEPEEMA_04665, GMEPEEMA_02557, GMEPEEMA_02556, GMEPEEMA_02946, GMEPEEMA_02554, GMEPEEMA_02553, GMEPEEMA_01229, GMEPEEMA_01228, GMEPEEMA_01535, GMEPEEMA_02555, GMEPEEMA_02179, GMEPEEMA_01227, GMEPEEMA_03101, GMEPEEMA_02167, GMEPEEMA_04288, GMEPEEMA_02926, GMEPEEMA_04602, GMEPEEMA_02377, GMEPEEMA_04286, GMEPEEMA_00363, GMEPEEMA_03454, GMEPEEMA_00364